GCA_025148125.1 (dienerlab/2026_strain_course): genome-scale metabolic model of an organism or community that the file does not name
File GCA_025148125.1.xml.gz in the GitHub repository dienerlab/2026_strain_course.
gapseq version: 2.1.0; Sequence DB version: 1.5 (Bacteria, 2026-05-29)

The model has 1782 reactions, 1524 metabolites and 522 genes. Metabolites by compartment: cytosol 1336, extracellular space 180, periplasm 8.

Subsystems (reactions, genes):
- Reactions with no subsystem: 376, 106
- Exchange and demand reactions: 180, 0
- palmitate biosynthesis II (type II fatty acid synthase): 114, 10
- stearate biosynthesis II (bacteria and plants): 114, 10
- PWY-8279: 106, 9
- stearate biosynthesis IV: 100, 9
- mycolate biosynthesis: 84, 9
- heterolactic fermentation: 82, 18
- fatty acid elongation -- saturated: 81, 5
- palmitoleate biosynthesis I (from (5Z)-dodec-5-enoate): 81, 10
- anteiso-branched-chain fatty acid biosynthesis: 80, 11
- odd iso-branched-chain fatty acid biosynthesis: 80, 11
- even iso-branched-chain fatty acid biosynthesis: 80, 11
- (5Z)-dodecenoate biosynthesis II: 80, 6
- glycolysis III (from glucose): 77, 12
- streptorubin B biosynthesis: 76, 5
- 8-amino-7-oxononanoate biosynthesis I: 75, 5
- gondoate biosynthesis (anaerobic): 75, 5
- oleate biosynthesis IV (anaerobic): 75, 5
- (5Z)-dodecenoate biosynthesis I: 75, 5
- cis-vaccenate biosynthesis: 71, 10
- BIFIDOSHUNT2: 62, 12
- 1,3-propanediol biosynthesis (engineered): 62, 6
- Bifidobacterium shunt: 61, 12
- octane oxidation: 59, 2
- glycogen degradation I: 58, 19
- 8-amino-7-oxononanoate biosynthesis IV: 58, 2
- glycogen degradation II: 57, 7
- sucrose degradation III (sucrose invertase): 47, 14
- ethanol degradation II: 46, 7
- MUC-GLYCAN DEG: 45, 7
- glycolysis I (from glucose 6-phosphate): 44, 12
- PWY-8427: 44, 1
- aromatic biogenic amine degradation (bacteria): 43, 5
- glucose and glucose-1-phosphate degradation: 42, 3
- GDP-glucose biosynthesis: 42, 3
- glycolysis II (from fructose 6-phosphate): 40, 11
- palmitate biosynthesis I (type I fatty acid synthase): 40, 12
- pyruvate fermentation to isobutanol (engineered): 39, 11
- trehalose degradation I (low osmolarity): 39, 4
- 6-gingerol analog biosynthesis (engineered): 38, 1
- glycolysis IV (plant cytosol): 37, 13
- trehalose degradation IV: 37, 1
- trehalose degradation II (cytosolic): 37, 1
- long chain fatty acid ester synthesis (engineered): 35, 3
- long-chain fatty acid activation: 33, 0
- wax esters biosynthesis II: 33, 0
- fatty acid salvage: 33, 0
- oleate beta-oxidation: 33, 0
- melibiose degradation: 31, 2
- 3-methylbutanol biosynthesis (engineered): 28, 11
- butanol and isobutanol biosynthesis (engineered): 27, 12
- methylglyoxal degradation III: 27, 8
- methylaspartate cycle: 25, 5
- hypotaurine degradation: 25, 2
- limonene degradation IV (anaerobic): 25, 2
- L-isoleucine biosynthesis I (from threonine): 24, 8
- (S)-propane-1,2-diol degradation: 24, 10
- L-valine degradation II: 24, 7
- acetylene degradation: 23, 8
- ethanolamine utilization: 23, 8
- reductive TCA cycle I: 23, 3
- L-tryptophan degradation V (side chain pathway): 23, 7
- formaldehyde assimilation II (assimilatory RuMP Cycle): 23, 5
- L-isoleucine biosynthesis III: 22, 8
- gluconeogenesis I: 22, 13
- pyruvate fermentation to ethanol I: 22, 8
- TCA cycle IV (2-oxoglutarate decarboxylase): 22, 3
- partial TCA cycle (obligate autotrophs): 22, 3
- TCA cycle V (2-oxoglutarate synthase): 22, 3
- TCA cycle VII (acetate-producers): 22, 3
- TCA cycle VI (Helicobacter): 22, 3
- TCA cycle I (prokaryotic): 22, 3
- L-valine biosynthesis: 21, 6
- pyruvate fermentation to ethanol III: 21, 6
- FOLATE-SYN-GS1: 21, 10
- tRNA charging: 21, 22
- pyruvate fermentation to ethanol II: 20, 9
- pyrimidine deoxyribonucleotides de novo biosynthesis II: 20, 5
- adenine and adenosine salvage III: 20, 3
- ethanol degradation I: 20, 6
- pyrimidine deoxyribonucleotides biosynthesis from CTP: 19, 13
- guanosine ribonucleotides de novo biosynthesis: 19, 4
- guanine and guanosine salvage II: 19, 4
- L-tyrosine degradation V (Stickland reaction): 19, 3
- guanine and guanosine salvage: 18, 3
- L-phenylalanine degradation VI (Stickland reaction): 18, 3
- phenylethylamine degradation I: 18, 3
- L-tryptophan degradation VI (via tryptamine): 18, 3
- TYR-DEG-4HPAC: 18, 3
- L-isoleucine biosynthesis II: 17, 9
- pyrimidine deoxyribonucleotides de novo biosynthesis I: 17, 12
- UTP and CTP de novo biosynthesis: 17, 4
- pyrimidine deoxyribonucleotide phosphorylation: 17, 4
- L-methionine biosynthesis I: 17, 5
- PWY-8440: 17, 8
- phosphatidylethanolamine biosynthesis I: 17, 1
- ppGpp biosynthesis: 16, 2
- adenosine deoxyribonucleotides de novo biosynthesis II: 16, 2
- guanosine deoxyribonucleotides de novo biosynthesis II: 16, 2
- (S)-lactate fermentation to propanoate, acetate and hydrogen: 16, 10
- PWY-8017-2: 16, 3
- L-tryptophan degradation IV (via indole-3-lactate): 16, 3
- purine ribonucleosides degradation: 16, 3
- reductive TCA cycle II: 16, 2
- L-isoleucine biosynthesis IV: 15, 6
- alpha-tomatine degradation: 15, 9
- pyrimidine deoxyribonucleotides de novo biosynthesis III: 15, 11
- CMP phosphorylation: 15, 3
- purine deoxyribonucleosides salvage: 15, 3
- adenine and adenosine salvage I: 15, 2
- purine nucleobases degradation II (anaerobic): 15, 8
- TCA cycle VIII (Chlamydia): 15, 3
- LNT-DEGRADATION: 15, 15
- EXC-STARCH-N27: 14, 11
- Entner-Doudoroff pathway III (semi-phosphorylative): 14, 7
- PEPTIDOGLYCANSYN-PWY2: 14, 11
- D-galactose degradation I (Leloir pathway): 14, 6
- L-tyrosine biosynthesis I: 14, 3
- starch biosynthesis: 14, 10
- methylerythritol phosphate pathway I: 14, 9
- methylerythritol phosphate pathway II: 14, 9
- L-tyrosine degradation IV (to 4-methylphenol): 13, 3
- sucrose degradation IV (sucrose phosphorylase): 13, 5
- Calvin-Benson-Bassham cycle: 13, 6
- inosine 5'-phosphate degradation: 13, 2
- xanthine and xanthosine salvage: 13, 3
- adenine and adenosine salvage V: 13, 1
- purine deoxyribonucleosides degradation I: 13, 1
- adenosine nucleotides degradation II: 13, 1
- guanosine deoxyribonucleotides de novo biosynthesis I: 12, 1
- adenosine deoxyribonucleotides de novo biosynthesis: 12, 1
- UDP-N-acetylmuramoyl-pentapeptide biosynthesis II (lysine-containing): 12, 9
- L-phenylalanine biosynthesis I: 12, 2
- L-tyrosine degradation II: 12, 2
- 4-hydroxyphenylpyruvate biosynthesis: 12, 2
- L-tyrosine degradation I: 12, 2
- sucrose degradation II (sucrose synthase): 12, 4
- muropeptide degradation: 12, 1
- N10-formyl-tetrahydrofolate biosynthesis: 12, 7
- LWP-GS: 12, 7
- guanosine nucleotides degradation III: 12, 2
- salinosporamide A biosynthesis: 12, 1
- fatty acid biosynthesis initiation I: 12, 9
- NAD phosphorylation and dephosphorylation: 11, 2
- L-phenylalanine degradation II (anaerobic): 11, 2
- UMP biosynthesis II: 11, 7
- PWY-8086-GS: 11, 6
- uracil degradation I (reductive): 11, 3
- thymine degradation: 11, 3
- L-leucine biosynthesis: 11, 6
- L-histidine biosynthesis: 11, 8
- mandelate degradation I: 11, 1
- 2,5-xylenol and 3,5-xylenol degradation: 11, 7
- fluoroacetate and fluorothreonine biosynthesis: 11, 1
- pyruvate fermentation to (R)-acetoin I: 10, 4
- flavin biosynthesis I (bacteria and plants): 10, 4
- adenine salvage: 10, 3
- L-arginine biosynthesis II (acetyl cycle): 10, 9
- UDP-N-acetylmuramoyl-pentapeptide biosynthesis I (meso-diaminopimelate containing): 10, 9
- L-arginine degradation X (arginine monooxygenase pathway): 10, 3
- 6-hydroxymethyl-dihydropterin diphosphate biosynthesis I: 10, 2
- pyruvate fermentation to butanol I: 10, 7
- tetrahydrofolate biosynthesis: 10, 7
- glycogen biosynthesis I (from ADP-D-Glucose): 10, 9
- glycogen biosynthesis III (from alpha-maltose 1-phosphate): 10, 7
- m-cresol degradation: 10, 5
- di-trans,poly-cis-undecaprenyl phosphate biosynthesis: 10, 2
- reductive acetyl coenzyme A pathway I (homoacetogenic bacteria): 9, 7
- NAD de novo biosynthesis I (from aspartate): 9, 4
- L-threonine degradation I: 9, 6
- reductive glycine pathway of autotrophic CO2 fixation: 9, 3
- L-proline biosynthesis I: 9, 3
- L-arginine biosynthesis I (via L-ornithine): 9, 9
- indole-3-acetate biosynthesis VI (bacteria): 9, 2
- pyruvate fermentation to propanoate I: 9, 3
- incomplete reductive TCA cycle: 9, 1
- 1,3-dimethylbenzene degradation to 3-methylbenzoate: 9, 5
- 1,4-dimethylbenzene degradation to 4-methylbenzoate: 9, 5
- pyruvate fermentation to (S)-acetoin: 8, 4
- ammonia assimilation cycle III: 8, 9
- L-arginine biosynthesis III (via N-acetyl-L-citrulline): 8, 8
- indole-3-acetate biosynthesis III (bacteria): 8, 1
- indole-3-acetate biosynthesis IV (bacteria): 8, 1
- acrylonitrile degradation I: 8, 1
- L-glutamate degradation II: 8, 4
- L-lysine biosynthesis I: 8, 9
- L-lysine biosynthesis III: 8, 6
- L-lysine biosynthesis VI: 8, 8
- PWY-8187: 8, 2
- UMP biosynthesis I: 8, 6
- UMP biosynthesis III: 8, 7
- L-lysine degradation V: 8, 2
- formaldehyde assimilation I (serine pathway): 8, 5
- UDP-N-acetylmuramoyl-pentapeptide biosynthesis III (meso-diaminopimelate containing): 8, 7
- pentose phosphate pathway (non-oxidative branch) II: 8, 7
- glucosylglycerol biosynthesis: 8, 6
- folate transformations I: 8, 4
- 3-chlorotoluene degradation II: 8, 5
- toluene degradation to benzoate: 8, 5
- pyruvate fermentation to (R)-acetoin II: 7, 3
- L-asparagine biosynthesis III (tRNA-dependent): 7, 6
- L-aspartate degradation I: 7, 2
- L-aspartate biosynthesis: 7, 2
- sulfolactate degradation III: 7, 2
- (R)-cysteate degradation: 7, 2
- 6-hydroxymethyl-dihydropterin diphosphate biosynthesis IV (Plasmodium): 7, 2
- L-lysine biosynthesis II: 7, 7
- THRBIOSYN-GS: 7, 6
- L-ornithine degradation II (Stickland reaction): 7, 3
- UDP-N-acetyl-D-glucosamine biosynthesis I: 7, 3
- L-cysteine degradation II: 7, 4
- S-(6-hydroxy-4-methylhexan-4-yl)-L-cysteinylglycine degradation: 7, 4
- folate polyglutamylation: 7, 4
- dTDP-L-rhamnose biosynthesis: 7, 4
- L-leucine degradation IV (Stickland reaction): 7, 3
- glyoxylate cycle: 7, 1
- D-arabinose degradation I: 7, 5
- pyrimidine deoxyribonucleosides degradation: 7, 2
- aerobic respiration I (cytochrome c): 7, 0
- succinate to cytochrome bo oxidase electron transfer: 7, 0
- NADH to fumarate electron transfer: 7, 0
- succinate to cytochrome bd oxidase electron transfer: 7, 0
- hydrogen to fumarate electron transfer: 7, 0
- glycerol-3-phosphate to fumarate electron transfer: 7, 0
- succinate to chytochrome c oxidase via cytochrome c6: 7, 0
- succinate to cytochrome c oxidase via plastocyanin: 7, 0
- succinate to plastoquinol oxidase: 7, 0
- (aminomethyl)phosphonate degradation: 6, 2
- glyphosate degradation III: 6, 2
- tetrapyrrole biosynthesis I (from glutamate): 6, 6
- NAD phosphorylation and transhydrogenation: 6, 1
- PWY-8148: 6, 1
- NAD de novo biosynthesis IV (anaerobic): 6, 3
- NAD de novo biosynthesis III: 6, 3
- NAD salvage pathway I (PNC VI cycle): 6, 2
- adenine and adenosine salvage II: 6, 3
- glycine betaine degradation I: 6, 2
- glycine betaine degradation III: 6, 2
- L-isoleucine biosynthesis V: 6, 1
- purine nucleobases degradation I (anaerobic): 6, 5
- L-alanine degradation I: 6, 2
- ansatrienin biosynthesis: 6, 2
- PWY-8072: 6, 2
- peptidoglycan recycling I: 6, 6
- ethylene glycol biosynthesis (engineered): 6, 8
- L-cysteine biosynthesis III (from L-homocysteine): 6, 4
- L-tryptophan biosynthesis: 6, 6
- lactose degradation III: 6, 5
- pyruvate fermentation to butanol II (engineered): 6, 6
- N-acetylneuraminate and N-acetylmannosamine degradation II: 6, 2
- L-arginine degradation VI (arginase 2 pathway): 6, 1
- D-phenylglycine degradation: 6, 1
- ethylene glycol degradation: 6, 2
- chorismate biosynthesis from 3-dehydroquinate: 6, 5
- cob(II)yrinate a,c-diamide biosynthesis I (early cobalt insertion): 6, 3
- thiazole component of thiamine diphosphate biosynthesis I: 6, 6
- THIAZOLE-SYN-GS1: 6, 6
- acyl-[acyl-carrier protein] thioesterase pathway: 6, 5
- palmitoleate biosynthesis II (plants and bacteria): 6, 5
- bacterial bioluminescence: 6, 5
- mycobacterial sulfolipid biosynthesis: 6, 5
- BAI-PWY: 6, 4
- adenosine ribonucleotides de novo biosynthesis: 5, 3
- NAD biosynthesis from 2-amino-3-carboxymuconate semialdehyde: 5, 2
- urea cycle: 5, 5
- ARGDEGRAD-PWY2: 5, 3
- 2'-deoxy-alpha-D-ribose 1-phosphate degradation: 5, 3
- L-glutamate biosynthesis I: 5, 6
- ammonia assimilation cycle II: 5, 7
- glutaminyl-tRNAgln biosynthesis via transamidation: 5, 3
- erythro-tetrahydrobiopterin biosynthesis I: 5, 1
- preQ0 biosynthesis: 5, 1
- threo-tetrahydrobiopterin biosynthesis: 5, 1
- tetrahydromonapterin biosynthesis: 5, 1
- 6-hydroxymethyl-dihydropterin diphosphate biosynthesis III (Chlamydia): 5, 2
- toxoflavin biosynthesis: 5, 2
- dissimilatory sulfate reduction I (to hydrogen sufide)): 5, 5
- ARGSYN-SUCC-PWY: 5, 5
- L-arginine biosynthesis IV (archaebacteria): 5, 5
- vancomycin resistance II: 5, 2
- staphyloferrin A biosynthesis: 5, 2
- staphylopine biosynthesis: 5, 2
- PWY-8140: 5, 2
- L-methionine degradation II: 5, 4
- erythritol biosynthesis I: 5, 7
- D-sorbitol degradation I: 5, 2
- chitin derivatives degradation: 5, 4
- GDP-mannose biosynthesis: 5, 2
- 1,5-anhydrofructose degradation: 5, 2
- L-cysteine biosynthesis I: 5, 4
- putrescine degradation I: 5, 3
- streptomycin biosynthesis: 5, 2
- UDP-alpha-D-glucose biosynthesis I: 5, 2
- CDP-6-deoxy-D-gulose biosynthesis: 5, 2
- diethylphosphate degradation: 5, 1
- glycerophosphodiester degradation: 5, 1
- sedoheptulose bisphosphate bypass: 5, 3
- inosine-5'-phosphate biosynthesis I: 5, 4
- L-threonine degradation III (to methylglyoxal): 5, 6
- N-acetylneuraminate and N-acetylmannosamine degradation I: 5, 2
- 3-hydroxypropanoate cycle: 5, 6
- quinate degradation II: 5, 3
- pyrimidine ribonucleosides degradation: 5, 2
- thiamine salvage IV (yeast): 5, 5
- inulin degradation: 5, 7
- cob(II)yrinate a,c-diamide biosynthesis II (late cobalt incorporation): 5, 2
- thiazole component of thiamine diphosphate biosynthesis II: 5, 5
- cyclopropane fatty acid (CFA) biosynthesis: 5, 1
- peptidoglycan maturation (meso-diaminopimelate containing): 5, 5
- methyl ketone biosynthesis (engineered): 5, 1
- propanoyl-CoA degradation II: 5, 1
- crotonyl-CoA/ethylmalonyl-CoA/hydroxybutyryl-CoA cycle (engineered): 5, 1
- superoxide radicals degradation: 4, 1
- PWY2: 4, 1
- poly(ribitol phosphate) wall teichoic acid biosynthesis I (B. subtilis): 4, 8
- poly(ribitol phosphate) wall teichoic acid biosynthesis II (S. aureus): 4, 8
- poly(3-O-beta-D-glucopyranosyl-N-acetylgalactosamine 1-phosphate) wall teichoic acid biosynthesis: 4, 8
- poly(glycerol phosphate) wall teichoic acid biosynthesis: 4, 8
- NAD salvage pathway II (PNC IV cycle): 4, 1
- S-adenosyl-L-methionine salvage I: 4, 4
- PWY-6151-GS: 4, 4
- pyruvate fermentation to acetate II: 4, 2
- methylgallate degradation: 4, 3
- protocatechuate degradation I (meta-cleavage pathway): 4, 3
- L-serine degradation: 4, 1
- L-threonine degradation IV: 4, 1
- lactate fermentation to acetate, CO2 and hydrogen (Desulfovibrionales): 4, 2
- L-aspartate degradation II (aerobic): 4, 5
- L-aspartate degradation III (anaerobic): 4, 5
- L-asparagine degradation I: 4, 2
- L-glutamine degradation I: 4, 2
- L-ornithine biosynthesis I: 4, 5
- mycolyl-arabinogalactan-peptidoglycan complex biosynthesis: 4, 4
- L-homoserine biosynthesis: 4, 5
- sulfate activation for sulfonation: 4, 2
- PWY1ZNC-1: 4, 2
- SO4ASSIM-PWY2: 4, 2
- L-serine biosynthesis I: 4, 2
- dimethyl sulfide biosynthesis from methionine: 4, 4
- N-acetylglucosamine degradation I: 4, 3
- sucrose biosynthesis III: 4, 1
- formaldehyde oxidation I: 4, 1
- L-lysine degradation X: 4, 3
- L-lysine degradation I: 4, 3
- photorespiration II: 4, 3
- IMPSYN-HIGH-HCO3: 4, 3
- L-leucine degradation I: 4, 5
- bisabolene biosynthesis (engineered): 4, 1
- pyruvate fermentation to hexanol (engineered): 4, 1
- tetrahydrofolate biosynthesis II: 4, 3
- L-arabinose degradation I: 4, 4
- FUCDEGRA-NP: 4, 2
- L-lactaldehyde degradation (anaerobic): 4, 2
- L-rhamnose degradation I: 4, 2
- pyridoxal 5'-phosphate biosynthesis I: 4, 3
- dTDP-N-acetylthomosamine biosynthesis: 4, 5
- phosphopantothenate biosynthesis I: 4, 2
- coenzyme A biosynthesis I (prokaryotic): 4, 2
- bile acids deconjugation: 4, 1
- zymosterol biosynthesis: 4, 1
- bile acid 7alpha-dehydroxylation: 4, 4
- bile acid 7beta-dehydroxylation: 4, 4
- tetrapyrrole biosynthesis II (from glycine): 3, 3
- oleandomycin activation/inactivation: 3, 18
- UTP and CTP dephosphorylation II: 3, 9
- UTP and CTP dephosphorylation I: 3, 9
- ATP biosynthesis: 3, 8
- carbon tetrachloride degradation II: 3, 4
- polyphosphate metabolism: 3, 2
- reductive monocarboxylic acid cycle: 3, 2
- L-lysine fermentation to acetate and butanoate: 3, 2
- gallate degradation III (anaerobic): 3, 2
- acetate and ATP formation from acetyl-CoA I: 3, 2
- tetracenomycin C biosynthesis: 3, 4
- curacin A biosynthesis: 3, 4
- cis-genanyl-CoA degradation: 3, 0
- PWY-8328: 3, 0
- acetate conversion to acetyl-CoA: 3, 0
- L-alanine degradation II (to D-lactate): 3, 3
- L-glutamine biosynthesis I: 3, 3
- UDP-alpha-D-galactose biosynthesis: 3, 1
- ectoine biosynthesis: 3, 4
- norspermidine biosynthesis: 3, 4
- dipicolinate biosynthesis: 3, 4
- sulfite oxidation III: 3, 3
- L-arginine degradation IV (arginine decarboxylase/agmatine deiminase pathway): 3, 4
- putrescine biosynthesis II: 3, 4
- L-homocysteine biosynthesis: 3, 4
- S-methyl-5-thio-alpha-D-ribose 1-phosphate degradation II: 3, 4
- S-methyl-5-thio-alpha-D-ribose 1-phosphate degradation III: 3, 4
- sucrose degradation VII (sucrose 3-dehydrogenase): 3, 1
- sucrose degradation I (sucrose phosphotransferase): 3, 1
- CMP-legionaminate biosynthesis I: 3, 2
- urea degradation I: 3, 2
- putrescine degradation IV: 3, 3
- formate assimilation into 5,10-methylenetetrahydrofolate: 3, 2
- phosphate acquisition: 3, 1
- 5-aminoimidazole ribonucleotide biosynthesis I: 3, 3
- 5-aminoimidazole ribonucleotide biosynthesis II: 3, 3
- pyrimidine ribonucleosides salvage III: 3, 1
- L-alanine biosynthesis I: 3, 1
- L-isoleucine degradation I: 3, 1
- L-valine degradation III (oxidative Stickland reaction): 3, 1
- PWY-8184: 3, 1
- L-leucine degradation V (oxidative Stickland reaction): 3, 1
- L-valine degradation I: 3, 1
- isoprene biosynthesis II (engineered): 3, 2
- mevalonate pathway I: 3, 2
- mono-trans, poly-cis decaprenyl phosphate biosynthesis: 3, 1
- 4-hydroxymandelate degradation: 3, 1
- L-citrulline degradation: 3, 3
- L-threonine biosynthesis: 3, 1
- pentose phosphate pathway (non-oxidative branch): 3, 2
- trehalose biosynthesis IV: 3, 3
- D-arabinose degradation II: 3, 1
- xylitol degradation: 3, 3
- pyruvate fermentation to butanoate: 3, 0
- spermidine biosynthesis I: 3, 1
- Entner-Doudoroff shunt: 3, 3
- N-acetyl-D-galactosamine degradation: 3, 4
- D-galactosamine and N-acetyl-D-galactosamine degradation: 3, 4
- thiamine diphosphate biosynthesis III (Staphylococcus): 3, 3
- fucose degradation: 3, 5
- dTDP-D-desosamine biosynthesis: 3, 2
- dTDP-N-acetylviosamine biosynthesis: 3, 2
- allantoin degradation to ureidoglycolate I (urea producing): 3, 1
- allantoin degradation to ureidoglycolate II (ammonia producing): 3, 1
- 1,2-propanediol biosynthesis from lactate (engineered): 3, 4
- L-lysine degradation VI: 3, 1
- biotin biosynthesis from 8-amino-7-oxononanoate I: 3, 3
- siroheme biosynthesis: 3, 1
- factor 430 biosynthesis: 3, 1
- lactose and galactose degradation I: 3, 4
- tetrahydromethanopterin biosynthesis: 3, 1
- 2FLHYD: 3, 2
- 4-amino-2-methyl-5-diphosphomethylpyrimidine biosynthesis: 3, 3
- adenosylcobinamide-GDP biosynthesis from cobyrinate a,c-diamide: 3, 2
- adenosylcobinamideGDP salvage from cobinamide II: 3, 2
- thioredoxin pathway: 3, 1
- glyoxylate assimilation: 3, 5
- biotin-carboxyl carrier protein assembly: 3, 5
- mupirocin biosynthesis: 3, 4
- molybdopterin biosynthesis: 3, 3
- PPI-HYD: 2, 1
- glycolate and glyoxylate degradation I: 2, 3
- pyruvate fermentation to acetoin III: 2, 3
- pyruvate decarboxylation to acetyl CoA: 2, 3
- NA-F0F1ATPSYN: 2, 8
- PI-ABC-TRANS: 2, 10
- molybdenum cofactor biosynthesis: 2, 9
- arsenate detoxification I: 2, 10
- L-glutamine degradation II: 2, 4
- NAD biosynthesis III (from nicotinamide): 2, 0
- NAD salvage pathway IV (from nicotinamide riboside): 2, 0
- guadinomine B biosynthesis: 2, 3
- flavin biosynthesis IV (mammalian): 2, 0
- L-methionine degradation I (to L-homocysteine): 2, 3
- S-adenosyl-L-methionine cycle II: 2, 3
- S-adenosyl-L-methionine biosynthesis: 2, 3
- L-carnitine degradation III: 2, 3
- L-malate degradation II: 2, 3
- 2-aminoethylphosphonate degradation I: 2, 1
- 2-hydroxypenta-2,4-dienoate degradation: 2, 1
- triethylamine degradation: 2, 1
- 2-deoxy-D-ribose degradation I: 2, 1
- sulfoacetaldehyde degradation IV: 2, 1
- sulfoacetaldehyde degradation I: 2, 3
- sulfolactate degradation II: 2, 3
- L-glutamate biosynthesis II: 2, 4
- L-glutamate degradation X: 2, 4
- PWY-8189: 2, 1
- L-arabinose degradation III: 2, 3
- D-xylose degradation V: 2, 3
- glycine degradation (Stickland reaction): 2, 1
- spermidine biosynthesis II: 2, 3
- PWY-6559-2: 2, 3
- grixazone biosynthesis: 2, 3
- L-methionine biosynthesis IV: 2, 3
- platensimycin biosynthesis: 2, 3
- cremeomycin biosynthesis: 2, 3
- assimilatory sulfate reduction III: 2, 2
- selenate reduction: 2, 2
- assimilatory sulfate reduction II: 2, 2
- pyruvate fermentation to lactate: 2, 1
- glycine biosynthesis IV: 2, 0
- CDP-diacylglycerol biosynthesis I: 2, 1
- CDP-diacylglycerol biosynthesis III: 2, 1
- CDP-diacylglycerol biosynthesis II: 2, 1
- putrescine degradation V: 2, 2
- glycine biosynthesis I: 2, 1
- 4-hydroxy-2(1H)-quinolone biosynthesis: 2, 2
- phosphatidylcholine resynthesis via glycerophosphocholine: 2, 1
- GAPDHSYNEC-RXN-PWY: 2, 1
- pyrimidine ribonucleosides salvage II: 2, 1
- mevalonate pathway II (archaea): 2, 0
- formaldehyde oxidation VII (THF pathway): 2, 1
- autoinducer AI-2 biosynthesis I: 2, 1
- autoinducer AI-2 biosynthesis II (Vibrio): 2, 1
- 4-nitrotoluene degradation I: 2, 2
- p-cymene degradation to p-cumate: 2, 2
- (-)-dehydrodiconiferyl alcohol degradation: 2, 2
- lactate biosynthesis (archaea): 2, 1
- pentose phosphate pathway (partial): 2, 1
- trehalose degradation VI (periplasmic): 2, 1
- trans, trans-farnesyl diphosphate biosynthesis: 2, 1
- L-tyrosine biosynthesis II: 2, 2
- L-phenylalanine biosynthesis II: 2, 2
- L-tyrosine biosynthesis III: 2, 2
- 3-dehydroquinate biosynthesis I: 2, 2
- propanoyl CoA degradation I: 2, 1
- fructose degradation: 2, 3
- pyrimidine deoxyribonucleosides salvage: 2, 1
- dTDP-D-forosamine biosynthesis: 2, 2
- dTDP-3-acetamido-alpha-D-fucose biosynthesis: 2, 2
- dTDP-D-olivose, dTDP-D-oliose and dTDP-D-mycarose biosynthesis: 2, 2
- dTDP-L-olivose biosynthesis: 2, 2
- dTDP-L-mycarose biosynthesis: 2, 2
- dTDP-L-megosamine biosynthesis: 2, 2
- dTDP-4-O-demethyl-beta-L-noviose biosynthesis: 2, 2
- dTDP-D-beta-fucofuranose biosynthesis: 2, 2
- dTDP-3-acetamido-3,6-dideoxy-alpha-D-glucose biosynthesis: 2, 2
- dTDP-6-deoxy-alpha-D-allose biosynthesis: 2, 2
- dTDP-alpha-D-mycaminose biosynthesis: 2, 2
- dTDP-beta-L-4-epi-vancosamine biosynthesis: 2, 2
- dTDP-beta-L-digitoxose biosynthesis: 2, 2
- dTDP-D-ravidosamine and dTDP-4-acetyl-D-ravidosamine biosynthesis: 2, 2
- dTDP-L-daunosamine biosynthesis: 2, 2
- dTDP-sibirosamine biosynthesis: 2, 2
- glycerol degradation III: 2, 4
- D-fructuronate degradation: 2, 3
- biotin biosynthesis from 8-amino-7-oxononanoate II: 2, 2
- biotin biosynthesis from 8-amino-7-oxononanoate III: 2, 2
- thiamine diphosphate biosynthesis II (Bacillus): 2, 2
- thiamine diphosphate biosynthesis I (E. coli): 2, 2
- L-proline degradation I: 2, 1
- hydroxymethylpyrimidine salvage: 2, 2
- L-selenocysteine biosynthesis I (bacteria): 2, 2
- adenosylcobalamin biosynthesis from adenosylcobinamide-GDP I: 2, 1
- adeninyl adenosylcobamide biosynthesis from adenosylcobinamide-GDP: 2, 1
- 2-methyladeninyl adenosylcobamide biosynthesis from adenosylcobinamide-GDP: 2, 1
- 5-methoxy-6-methylbenzimidazolyl adenosylcobamide biosynthesis from adenosylcobinamide-GDP: 2, 1
- 5-methoxybenzimidazolyl adenosylcobamide biosynthesis from adenosylcobinamide-GDP: 2, 1
- 5-methylbenzimidazolyl adenosylcobamide biosynthesis from adenosylcobinamide-GDP: 2, 1
- 5-hydroxybenzimidazolyl adenosylcobamide biosynthesis from adenosylcobinamide-GDP: 2, 1
- benzimidazolyl adenosylcobamide biosynthesis from adenosylcobinamide-GDP: 2, 1
- conversion of succinate to propanoate: 2, 4
- L-ascorbate degradation I (bacterial, anaerobic): 2, 4
- candicidin biosynthesis: 2, 2
- hydrogen production VI: 2, 3
- L-lysine biosynthesis V: 2, 2
- NADH repair (prokaryotes): 2, 1
- NADPH repair (prokaryotes): 2, 1
- [2Fe-2S] iron-sulfur cluster biosynthesis: 2, 2
- tRNA-uridine 2-thiolation and selenation (bacteria): 2, 2
- bis(guanylyl molybdopterin) cofactor sulfurylation: 2, 2
- cytidylyl molybdenum cofactor sulfurylation: 2, 2
- L-alanine biosynthesis III: 2, 2
- dipyrromethane cofactor biosynthesis: 1, 1
- arsenate detoxification III (mycothiol): 1, 8
- arsenate detoxification II: 1, 8
- roxarsone degradation I: 1, 8
- PWY-8421: 1, 8
- PWY-8422: 1, 8
- PWY-8423: 1, 8
- PWY2B4Q-9: 1, 8
- urea degradation II: 1, 1
- glycine cleavage: 1, 0
- 2-oxoisovalerate decarboxylation to isobutanoyl-CoA: 1, 0
- 2-oxoglutarate decarboxylation to succinyl-CoA: 1, 0
- L-glutamate degradation I: 1, 1
- L-glutamate degradation V (via hydroxyglutarate): 1, 1
- 4-aminobutanoate degradation V: 1, 1
- ethene biosynthesis IV (engineered): 1, 1
- L-glutamate degradation XI (reductive Stickland reaction): 1, 1
- L-glutamate biosynthesis III: 1, 4
- 5-oxo-L-proline metabolism: 1, 2
- L-alanine biosynthesis II: 1, 1
- trans-4-hydroxy-L-proline degradation II: 1, 2
- D-galacturonate degradation II: 1, 2
- D-galactarate degradation II: 1, 2
- D-glucarate degradation II: 1, 2
- D-glucuronate degradation II: 1, 2
- L-lyxonate degradation: 1, 2
- oxalate degradation IV: 1, 4
- glycine biosynthesis III: 1, 4
- UDP-N-acetyl-D-galactosamine biosynthesis I: 1, 1
- teichuronic acid biosynthesis (B. subtilis 168): 1, 1
- L-asparagine biosynthesis I: 1, 1
- L-asparagine biosynthesis II: 1, 1
- PWY-8402: 1, 1
- PWY-8419: 1, 2
- formate oxidation to CO2: 1, 1
- oxalate degradation III: 1, 1
- oxalate degradation VI: 1, 1
- 5,6-dimethylbenzimidazole biosynthesis I (aerobic): 1, 0
- roseoflavin biosynthesis: 1, 0
- PWY4: 1, 0
- putrescine biosynthesis I: 1, 2
- spermidine biosynthesis III: 1, 2
- arginine dependent acid resistance: 1, 2
- L-arginine degradation III (arginine decarboxylase/agmatinase pathway): 1, 2
- INDOLE-SALVAGE-PWY: 1, 1
- L-homophenylalanine biosynthesis: 1, 2
- vancomycin resistance I: 1, 1
- PWY-8274: 1, 1
- jadomycin biosynthesis: 1, 7
- glycerol degradation I: 1, 3
- L-cysteine degradation III: 1, 2
- PWY3: 1, 1
- pyrimidine nucleobases salvage I: 1, 1
- glycerol degradation V: 1, 1
- glycerol degradation II: 1, 1
- cytidine-5'-diphosphate-glycerol biosynthesis: 1, 6
- 4-oxopentanoate degradation: 1, 0
- 4-methylphenol degradation to protocatechuate: 1, 1
- CMP-2-keto-3-deoxy-D-glycero-D-galacto-nononate biosynthesis: 1, 1
- PWY3O-1743: 1, 1
- L-rhamnose degradation II: 1, 0
- L-lactaldehyde degradation (aerobic): 1, 0
- aminopropanol phosphate biosynthesis II: 1, 3
- L-threonine degradation II: 1, 3
- UDP-beta-L-arabinose biosynthesis I (from UDP-alpha-D-xylose): 1, 1
- methylamine degradation II: 1, 1
- myo-inositol degradation I: 1, 1
- D-arabitol degradation: 1, 2
- D-xylose degradation I: 1, 2
- tetrahydrofolate salvage from 5,10-methenyltetrahydrofolate: 1, 1
- geranyl diphosphate biosynthesis: 1, 1
- taurine biosynthesis I: 1, 1
- L-glutamate degradation IX (via 4-aminobutanoate): 1, 1
- bacilysin biosynthesis: 1, 0
- 4-aminobenzoate biosynthesis: 1, 1
- chloramphenicol biosynthesis: 1, 1
- nicotinate degradation III: 1, 1
- 3-dimethylallyl-4-hydroxybenzoate biosynthesis: 1, 1
- D-gluconate degradation: 1, 1
- L-idonate degradation: 1, 1
- sorbitol biosynthesis II: 1, 1
- beta-(1,4)-mannan degradation: 1, 1
- beta-1,4-D-mannosyl-N-acetyl-D-glucosamine degradation: 1, 1
- shikimate degradation II: 1, 2
- L-arginine degradation VIII (arginine oxidase pathway): 1, 0
- L-arginine degradation XI: 1, 0
- L-arginine degradation IX (arginine:pyruvate transaminase pathway): 1, 0
- geranylgeranyl diphosphate biosynthesis: 1, 1
- D-xylose degradation IV: 1, 1
- D-xylose degradation VI: 1, 1
- L-arabinose degradation V: 1, 1
- spermine biosynthesis: 1, 0
- PWY-8416: 1, 1
- D-galactonate degradation: 1, 1
- gallate biosynthesis: 1, 1
- quinate degradation I: 1, 1
- L-cysteine biosynthesis VII (from S-sulfo-L-cysteine): 1, 1
- galactitol degradation: 1, 2
- ethylene biosynthesis II (microbes): 1, 0
- indolmycin biosynthesis: 1, 0
- chondroitin sulfate degradation I (bacterial): 1, 1
- L-arginine degradation II (AST pathway): 1, 1
- lactose degradation II: 1, 5
- isopenicillin N biosynthesis: 1, 1
- 1,2-dichloroethane degradation: 1, 1
- benzoyl-CoA degradation III (anaerobic): 1, 1
- toluene degradation to benzoyl-CoA (anaerobic): 1, 1
- L-lyxose degradation: 1, 3
- L-ascorbate degradation II (bacterial, aerobic): 1, 3
- aminopropanol phosphate biosynthesis I: 1, 2
- pyoverdine I biosynthesis: 1, 1
- rhizobactin 1021 biosynthesis: 1, 1
- ectoine degradation: 1, 1
- baumannoferrin biosynthesis: 1, 1
- cyanate degradation: 1, 0
- cyanuric acid degradation II: 1, 0
- cyanuric acid degradation I: 1, 0
- uracil degradation III: 1, 0
- bryostatin biosynthesis: 1, 3
- pederin biosynthesis: 1, 3
- PWY-8438: 1, 3
- mycobactin biosynthesis: 1, 3
- L-glutamate biosynthesis V: 1, 1
- pyruvate fermentation to acetone: 1, 0
- isopropanol biosynthesis (engineered): 1, 0
- PWY-8275: 1, 0
- PYR-ACCOA-FROX: 1, 0
- queuosine biosynthesis: 1, 1
- queuosine biosynthesis II (queuine salvage): 1, 1
- queuosine biosynthesis III (queuosine salvage): 1, 1
- sterol biosynthesis (methylotrophs): 1, 1
- D-galactarate degradation I: 1, 1
- D-glucarate degradation I: 1, 1
- 2-deoxy-D-ribose degradation II: 1, 1
- 2-O-alpha-mannosyl-D-glycerate degradation: 1, 1
- malonate degradation I (biotin-independent): 1, 0
- androstenedione degradation: 1, 1
- glycine betaine biosynthesis II (Gram-positive bacteria): 1, 1
- L-malate degradation I: 1, 1
- sulfite oxidation II: 1, 1
- aminopropylcadaverine biosynthesis: 1, 1
- taurine biosynthesis II: 1, 1
- (5R)-carbapenem carboxylate biosynthesis: 1, 1
- proline to cytochrome bo oxidase electron transfer: 1, 1
- phenazine-1-carboxylate biosynthesis: 1, 1
- diazepinomicin biosynthesis: 1, 1
- L-ascorbate biosynthesis VI (engineered pathway): 1, 1
- D-galacturonate degradation I: 1, 2
- 4-deoxy-L-threo-hex-4-enopyranuronate degradation: 1, 2
- D-glucosaminate degradation: 1, 2
- 3,6-anhydro-alpha-L-galactopyranose degradation: 1, 2
- hydrogen production I: 1, 2
- INULIN-DEGRADATION: 1, 1
- choline degradation III: 1, 1
- 5,6-dimethylbenzimidazole biosynthesis II (anaerobic): 1, 1
- PWY-8095: 1, 1
- PWY-8096: 1, 1
- PWY-8097: 1, 1
- PWY-8431: 1, 0
- D-serine degradation: 1, 0
- L-tryptophan degradation II (via pyruvate): 1, 0
- sulfoquinovose degradation I: 1, 1
- sulfoquinovose degradation III: 1, 1
- sulfoquinovose degradation V: 1, 1
- sulfoquinovose degradation VI: 1, 1
- NADP-RED-FD-NADH: 1, 1
- NA-TRANSLOCATING-RNF: 1, 6
- (1,4)-beta-D-xylan degradation: 1, 4
- sulfur oxidation IV (intracellular sulfur): 1, 2
- reductive acetyl coenzyme A pathway II (autotrophic methanogens): 1, 4
- SKATOLE-PWY-GS: 1, 1

Biomass reaction Bacterial Gram-positive biomass reaction: 36.5027 H2O + 0.00443444 TPP + 0.00443444 Riboflavin + 41.3099 ATP + 0.00443444 NAD + 0.00443444 NADP + 0.302882 L-Glutamate + 0.302882 L-Glutamine + 0.0434227 UTP + 0.00443444 FAD + 0.131708 L-Methionine + 0.00443444 S-Adenosyl-L-methionine + 0.00443444 CoA + 0.25153 L-Serine + 0.310489 L-Alanine + 0.065235 GTP + 0.172124 L-Aspartate + 0.475006 Glycine + 0.37563 L-Lysine + 0.172124 L-Asparagine + 0.00729445 Sulfate + 0.224427 L-Arginine + 0.0401912 CTP + 0.063239 L-Tryptophan + 0.204457 L-Phenylalanine + 0.128855 L-Tyrosine + 0.216819 L-Threonine + 0.0660919 L-Cysteine + 0.00443444 Tetrahydrofolate + 0.00443444 10-Formyltetrahydrofolate + 0.403208 L-Leucine + 0.0142772 dATP + 0.00443444 Putrescine + 0.0950963 L-Histidine + 0.357086 L-Valine + 0.00443444 5-Methyltetrahydrofolate + 0.186864 L-Proline + 0.0277901 dGTP + 0.00443444 Spermidine + 0.0142772 TTP + 0.313818 L-Isoleucine + 0.0277901 dCTP + 0.00189232 Bactoprenyl diphosphate + 0.00443444 Heme + 0.00729445 Mn2+ + 0.00729445 Zn2+ + 0.00729445 Co2+ + 0.00729445 fe3 + 0.00443444 ACP + 0.00729445 Ca2+ + 0.00729445 Cu2+ + 0.00729445 Fe2+ + 0.00729445 K+ + 0.00443444 GSH + 0.00729445 Cl- + 0.00443444 Menaquinone 8 + 0.00443444 2-Demethylmenaquinone 8 + 0.00729445 Mg + 0.00868943 phosphatidylethanolamine dioctadecanoyl + 0.00189232 glycerol teichoic acid (n=45), linked, unsubstituted + 0.00189232 glycerol teichoic acid (n=45), linked, glucose substituted + 0.00189232 glycerol teichoic acid (n=45), linked, D-ala substituted + 0.00868943 Diisoheptadecanoylphosphatidylethanolamine + 0.00868943 Dianteisoheptadecanoylphosphatidylethanolamine + 0.00443444 Pyridoxal phosphate + 0.00443444 Calomide + 0.00443444 Siroheme + 0.00868943 Phosphatidylglycerol dioctadecanoyl + 0.00868943 Stearoylcardiolipin (B. subtilis) + 0.00868943 Diisoheptadecanoylphosphatidylglycerol + 0.00868943 Isoheptadecanoylcardiolipin (B. subtilis) + 0.00868943 Dianteisoheptadecanoylphosphatidylglycerol + 0.00868943 Anteisoheptadecanoylcardiolipin (B. subtilis) + 0.00189232 tcam + 0.00189232 Peptidoglycan polymer (n subunits) + 0.00189232 Stearoyllipoteichoic acid (n=24), linked, unsubstituted + 0.00189232 Isoheptadecanoyllipoteichoic acid (n=24), linked, unsubstituted + 0.00189232 Anteisoheptadecanoyllipoteichoic acid (n=24), linked, unsubstituted + 0.00189232 Stearoyllipoteichoic acid (n=24), linked, glucose substituted + 0.00189232 Isoheptadecanoyllipoteichoic acid (n=24), linked, glucose substituted + 0.00189232 Anteisoheptadecanoyllipoteichoic acid (n=24), linked, glucose substituted + 0.00189232 Stearoyllipoteichoic acid (n=24), linked, N-acetyl-D-glucosamine + 0.00189232 Isoheptadecanoyllipoteichoic acid (n=24), linked, N-acetyl-D-glucosamine + 0.00189232 Anteisoheptadecanoyllipoteichoic acid (n=24), linked, N-acetyl-D-glucosamine + 0.00189232 Stearoyllipoteichoic acid (n=24), linked, D-alanine substituted + 0.00189232 Isoheptadecanoyllipoteichoic acid (n=24), linked, D-alanine substituted + 0.00189232 Anteisoheptadecanoyllipoteichoic acid (n=24), linked, D-alanine substituted => 0.285899 PPi + 41.2497 Phosphate + 41.257 H+ + 41.257 ADP + 0.00443444 Dimethylbenzimidazole + 0.00756929 Peptidoglycan polymer (n-1 subunits) + 0.00443444 apo-ACP + 0.00443444 Cobinamide + Biomass